Phenylalanine metabolism in Bifidobacterium longum (metagenomic species pangenome msp_0166)
Subsystem of Gut microbiome atlas model msp_0166, a genome-scale metabolic model of Bifidobacterium longum (metagenomic species pangenome msp_0166). It holds 7 reactions.
The model file names no subsystems; reactions are grouped by the subsystem or pathway that their identifiers have in BiGG, VMH, KEGG or MetaCyc, so a group may be only a fragment of its pathway.

1. acetaldehyde:NAD+ oxidoreductase (CoA-acetylating), EC 1.2.1.10
   NAD + CoA + Acetaldehyde -> NADH + Acetyl-CoA + H+  (cytosol)

2. L-Phenylalanine:2-oxoglutarate aminotransferase, EC 2.6.1.1, 2.6.1.1, 2.6.1.9, 2.6.1.5, 2.6.1.57, 2.6.1.58, 2.6.1.9
   2-Oxoglutarate + L-Phenylalanine <-> L-Glutamate + Phenylpyruvate  (cytosol)

3. Phenylpyruvate keto-enol-isomerase, EC 5.3.2.1
   enol-Phenylpyruvate -> Phenylpyruvate  (cytosol)

4. S-Adenosyl-L-methionine:caffeoyl-CoA 3-O-methyltransferase, EC 2.1.1.104
   S-Adenosyl-L-methionine + Caffeoyl-CoA -> S-Adenosyl-homocysteine + H+ + Feruloyl-CoA  (cytosol)

5. 2-phenylacetamide amidohydrolase, EC 3.5.1.4
   H2O + H+ + 2-Phenylacetamide <-> NH3 + PACT  (cytosol)

6. Phenylacetate:CoA ligase, EC 6.2.1.30
   ATP + CoA + PACT -> PPi + AMP + Phenylacetyl-CoA  (cytosol)

7. (S)-3-hydroxyacyl-CoA:NAD+ oxidoreductase, EC 1.1.1.35
   NADH + H+ + 3-Oxoadipyl-CoA -> NAD + (3S)-3-Hydroxyadipyl-CoA  (cytosol)